# Arginine biosynthesis - Coxiella burnetii CbuK_Q154
KEGG pathway cbc00220
Organism: Coxiella burnetii CbuK_Q154 (Prokaryotes > Bacteria > other Gammaproteobacteria > Coxiella)
Derived from the reference map by orthology, which does not show that the pathway is active here.
Class: Metabolism > Amino acid metabolism

[Ornithine-ammonia cycle (module M00978, partly present)]
Step 1: Ammonia => L-Glutamine. ATP + L-Glutamate + Ammonia <=> ADP + Orthophosphate + L-Glutamine (R00253, EC 6.3.1.2). Catalysed by glutamine synthetase: glnA (CbuK_1353).
Step 2: L-Glutamine => Carbamoyl phosphate. 2 ATP + L-Glutamine + HCO3- + H2O <=> 2 ADP + Orthophosphate + L-Glutamate + Carbamoyl phosphate (R00575, EC 6.3.5.5). Catalysed by carbamoyl-phosphate synthase large subunit: carB (CbuK_1145); carbamoyl-phosphate synthase small subunit: carA (CbuK_1146).
Step 3: Carbamoyl phosphate => L-Citrulline. Reaction R01398. No gene is listed for this step.
Step 4: L-Citrulline => N-(L-Arginino)succinate. Reaction R01954. No gene is listed for this step.
Step 5: N-(L-Arginino)succinate => L-Arginine. Reaction R01086. No gene is listed for this step.
Step 6: L-Arginine => CO2 + Ammonia. L-Arginine + 2 H2O <=> L-Ornithine + CO2 + 2 Ammonia (R13308, EC 3.5.3.27). Catalysed by arginine dihydrolase: CbuK_0474.

[Further reactions]
  L-Glutamate <=> Ammonia. L-Glutamate + NAD+ + H2O <=> 2-Oxoglutarate + Ammonia + NADH + H+ (R00243, EC 1.4.1.2). Catalysed by glutamate dehydrogenase: CbuK_1086.
  L-Glutamine => Ammonia. L-Glutamine + H2O <=> L-Glutamate + Ammonia (R00256, EC 6.3.5.5). Catalysed by carbamoyl-phosphate synthase large subunit: carB; carbamoyl-phosphate synthase small subunit: carA.
  2-Oxoglutarate => L-Glutamate. L-Aspartate + 2-Oxoglutarate <=> Oxaloacetate + L-Glutamate (R00355, EC 2.6.1.1). Catalysed by aspartate aminotransferase: aspC (CbuK_1319).
